Cardiolipin Biosynthesis CL(i-12:0/i-24:0/a-15:0/i-14:0) (SMP0054660, PW055568)

Organism: Homo sapiens
Category: Disease

Summary:
Cardiolipin (CL) is an important component of the inner mitochondrial membrane where it constitutes about 20% of the total lipid composition. It is essential for the optimal function of numerous enzymes that are involved in mitochondrial energy metabolism. (Wikipedia) Cardiolipin biosynthesis occurs mainly in the mitochondria, but there also exists an alternative synthesis route for CDP-diacylglycerol that takes place in the endoplasmic reticulum. This second route may supplement this pathway. All membrane-localized enzymes are coloured dark green in the image. First, dihydroxyacetone phosphate (or glycerone phosphate) from glycolysis is used by the cytosolic enzyme glycerol-3-phosphate dehydrogenase [NAD(+)] to synthesize sn-glycerol 3-phosphate. Second, the mitochondrial outer membrane enzyme glycerol-3-phosphate acyltransferase esterifies an acyl-group to the sn-1 position of sn-glycerol 3-phosphate to form 1-acyl-sn-glycerol 3-phosphate (lysophosphatidic acid or LPA). Third, the enzyme 1-acyl-sn-glycerol-3-phosphate acyltransferase converts LPA into phosphatidic acid (PA or 1,2-diacyl-sn-glycerol 3-phosphate) by esterifying an acyl-group to the sn-2 position of the glycerol backbone. PA is then transferred to the inner mitochondrial membrane to continue cardiolipin synthesis. Fourth, magnesium-dependent phosphatidate cytidylyltransferase catalyzes the conversion of PA into CDP-diacylglycerol. Fifth, CDP-diacylglycerol--glycerol-3-phosphate 3-phosphatidyltransferase synthesizes phosphatidylglycerophosphate (PGP). Sixth, phosphatidylglycerophosphatase and protein-tyrosine phosphatase dephosphorylates PGP to form phosphatidylglycerol (PG). Last, cardiolipin synthase catalyzes the synthesis of cardiolipin by transferring a phosphatidyl group from a second CDP-diacylglycerol to PG. It requires a divalent metal cation cofactor. Newly synthesized cardiolipins undergo remodeling, a process carried out by the enzyme tafazzin. A mutated tafazzin gene disrupts this post-synthetic remodeling and causes Barth syndrome (BTHS), an X-linked human disease (PMID: 16973164). BTHS patients seem to lack acyl specificity and consequently, many potential cardiolipin species can exist (PMID: 16226238).

Proteins:
Phosphatidate cytidylyltransferase 2 (CDS2, O95674); Cardiolipin synthase (CRLS1, Q9UJA2); CDP-diacylglycerol--glycerol-3-phosphate 3-phosphatidyltransferase, mitochondrial (PGS1, Q32NB8); Glycerol-3-phosphate acyltransferase 1, mitochondrial (GPAM, Q9HCL2); Glycerol-3-phosphate dehydrogenase [NAD(+)], cytoplasmic (GPD1, P21695); Phosphatidylglycerophosphatase and protein-tyrosine phosphatase 1 (PTPMT1, Q8WUK0); 1-acyl-sn-glycerol-3-phosphate acyltransferase epsilon (AGPAT5, Q9NUQ2)

Metabolites:
CDP-DG(a-15:0/i-14:0); CDP-DG(i-12:0/i-24:0); CL(i-12:0/i-24:0/a-15:0/i-14:0); Coenzyme A; Cytidine monophosphate; Cytidine triphosphate; Dihydroxyacetone phosphate; Glycerol 3-phosphate; Hydrogen Ion; Isododecanoyl-CoA; Isotetracosanoyl-CoA; LPA(i-12:0/0:0); NAD; NADH; PA(i-12:0/i-24:0); PG(i-12:0/i-24:0); PGP(i-12:0/i-24:0); Phosphate; Pyrophosphate; Water

Steps:
1. NADH + Dihydroxyacetone phosphate + Hydrogen Ion => NAD + Glycerol 3-phosphate; enzyme: Glycerol-3-phosphate dehydrogenase [NAD(+)], cytoplasmic (GPD1)
2. Isododecanoyl-CoA + Glycerol 3-phosphate => Coenzyme A + LPA(i-12:0/0:0); enzyme: Glycerol-3-phosphate acyltransferase 1, mitochondrial (GPAM)
3. LPA(i-12:0/0:0) + Isotetracosanoyl-CoA => Coenzyme A + PA(i-12:0/i-24:0); enzyme: 1-acyl-sn-glycerol-3-phosphate acyltransferase epsilon (AGPAT5)
4. PA(i-12:0/i-24:0) + Cytidine triphosphate => CDP-DG(i-12:0/i-24:0) + Pyrophosphate; enzyme: Phosphatidate cytidylyltransferase 2 (CDS2); EC 2.7.7.41
5. CDP-DG(i-12:0/i-24:0) + Glycerol 3-phosphate => Cytidine monophosphate + PGP(i-12:0/i-24:0); enzyme: CDP-diacylglycerol--glycerol-3-phosphate 3-phosphatidyltransferase, mitochondrial (PGS1); EC 2.7.8.5
6. Water + PGP(i-12:0/i-24:0) => PG(i-12:0/i-24:0) + Phosphate; enzyme: Phosphatidylglycerophosphatase and protein-tyrosine phosphatase 1 (PTPMT1)
7. PG(i-12:0/i-24:0) + CDP-DG(a-15:0/i-14:0) => Cytidine monophosphate + CL(i-12:0/i-24:0/a-15:0/i-14:0); enzyme: Cardiolipin synthase (CRLS1)

Linked pathways:
Glycolysis via Dihydroxyacetone phosphate

References:
PMID 16678169, PMID 21173190, PMID 22409430, PMID 18238778, PMID 16460752, PMID 24549054, PMID 7772607, PMID 14702039, PMID 17974005